Cardiolipin Biosynthesis CL(16:1(9Z)/20:4(5Z,8Z,11Z,14Z)/18:1(9Z)/18:1(11Z)) (SMP0027780, PW028657)

Organism: Homo sapiens
Category: Metabolite Pathway / Metabolic

Summary
Cardiolipin (CL) is an important component of the inner mitochondrial membrane where it constitutes about 20% of the total lipid composition. It is essential for the optimal function of numerous enzymes that are involved in mitochondrial energy metabolism. (Wikipedia) Cardiolipin biosynthesis occurs mainly in the mitochondria, but there also exists an alternative synthesis route for CDP-diacylglycerol that takes place in the endoplasmic reticulum. This second route may supplement this pathway. All membrane-localized enzymes are coloured dark green in the image. First, dihydroxyacetone phosphate (or glycerone phosphate) from glycolysis is used by the cytosolic enzyme glycerol-3-phosphate dehydrogenase [NAD(+)] to synthesize sn-glycerol 3-phosphate. Second, the mitochondrial outer membrane enzyme glycerol-3-phosphate acyltransferase esterifies an acyl-group to the sn-1 position of sn-glycerol 3-phosphate to form 1-acyl-sn-glycerol 3-phosphate (lysophosphatidic acid or LPA). Third, the enzyme 1-acyl-sn-glycerol-3-phosphate acyltransferase converts LPA into phosphatidic acid (PA or 1,2-diacyl-sn-glycerol 3-phosphate) by esterifying an acyl-group to the sn-2 position of the glycerol backbone. PA is then transferred to the inner mitochondrial membrane to continue cardiolipin synthesis. Fourth, magnesium-dependent phosphatidate cytidylyltransferase catalyzes the conversion of PA into CDP-diacylglycerol. Fifth, CDP-diacylglycerol--glycerol-3-phosphate 3-phosphatidyltransferase synthesizes phosphatidylglycerophosphate (PGP). Sixth, phosphatidylglycerophosphatase and protein-tyrosine phosphatase dephosphorylates PGP to form phosphatidylglycerol (PG). Last, cardiolipin synthase catalyzes the synthesis of cardiolipin by transferring a phosphatidyl group from a second CDP-diacylglycerol to PG. It requires a divalent metal cation cofactor.

Proteins
Phosphatidate cytidylyltransferase 2 (CDS2, O95674); Cardiolipin synthase (CRLS1, Q9UJA2); CDP-diacylglycerol--glycerol-3-phosphate 3-phosphatidyltransferase, mitochondrial (PGS1, Q32NB8); Glycerol-3-phosphate acyltransferase 1, mitochondrial (GPAM, Q9HCL2); Glycerol-3-phosphate dehydrogenase [NAD(+)], cytoplasmic (GPD1, P21695); Phosphatidylglycerophosphatase and protein-tyrosine phosphatase 1 (PTPMT1, Q8WUK0); 1-acyl-sn-glycerol-3-phosphate acyltransferase epsilon (AGPAT5, Q9NUQ2)

Metabolites
Arachidonyl-CoA; CDP-DG(16:1(9Z)/20:4(5Z,8Z,11Z,14Z)); CDP-DG(18:1(9Z)/18:1(11Z)); CL(16:1(9Z)/20:4(5Z,8Z,11Z,14Z)/18:1(9Z)/18:1(11Z)); Coenzyme A; Cytidine monophosphate; Cytidine triphosphate; Dihydroxyacetone phosphate; Glycerol 3-phosphate; Hydrogen Ion; LPA(16:1(9Z)/0:0); NAD; NADH; PA(16:1(9Z)/20:4(5Z,8Z,11Z,14Z)); PG(16:1(9Z)/20:4(5Z,8Z,11Z,14Z)); PGP(16:1(9Z)/20:4(5Z,8Z,11Z,14Z)); Palmitoleyl-CoA; Phosphate; Pyrophosphate; Water

Reactions
1. NADH + Dihydroxyacetone phosphate + Hydrogen Ion => NAD + Glycerol 3-phosphate; catalysed by Glycerol-3-phosphate dehydrogenase [NAD(+)], cytoplasmic (GPD1)
2. Palmitoleyl-CoA + Glycerol 3-phosphate => Coenzyme A + LPA(16:1(9Z)/0:0); catalysed by Glycerol-3-phosphate acyltransferase 1, mitochondrial (GPAM)
3. LPA(16:1(9Z)/0:0) + Arachidonyl-CoA => Coenzyme A + PA(16:1(9Z)/20:4(5Z,8Z,11Z,14Z)); catalysed by 1-acyl-sn-glycerol-3-phosphate acyltransferase epsilon (AGPAT5)
4. Cytidine triphosphate + PA(16:1(9Z)/20:4(5Z,8Z,11Z,14Z)) => Pyrophosphate + CDP-DG(16:1(9Z)/20:4(5Z,8Z,11Z,14Z)); catalysed by Phosphatidate cytidylyltransferase 2 (CDS2); EC 2.7.7.41
5. CDP-DG(16:1(9Z)/20:4(5Z,8Z,11Z,14Z)) + Glycerol 3-phosphate => Cytidine monophosphate + PGP(16:1(9Z)/20:4(5Z,8Z,11Z,14Z)); catalysed by CDP-diacylglycerol--glycerol-3-phosphate 3-phosphatidyltransferase, mitochondrial (PGS1); EC 2.7.8.5
6. Water + PGP(16:1(9Z)/20:4(5Z,8Z,11Z,14Z)) => Phosphate + PG(16:1(9Z)/20:4(5Z,8Z,11Z,14Z)); catalysed by Phosphatidylglycerophosphatase and protein-tyrosine phosphatase 1 (PTPMT1)
7. CDP-DG(18:1(9Z)/18:1(11Z)) + PG(16:1(9Z)/20:4(5Z,8Z,11Z,14Z)) => Cytidine monophosphate + CL(16:1(9Z)/20:4(5Z,8Z,11Z,14Z)/18:1(9Z)/18:1(11Z)); catalysed by Cardiolipin synthase (CRLS1)

Linked pathways
Glycolysis via Dihydroxyacetone phosphate

References
PMID 16678169, PMID 21173190, PMID 22409430, PMID 18238778, PMID 16460752, PMID 24549054, PMID 7772607, PMID 14702039, PMID 17974005